EMBL GEMs Clostridium baratii str Sullivan: Glycolysis / Gluconeogenesis
Organism: Clostridium baratii str Sullivan
18 reactions and 28 genes.
The model file names no subsystems; reactions are grouped by the subsystem or pathway that their identifiers have in BiGG, VMH, KEGG or MetaCyc, so a group may be only a fragment of its pathway.

1. Enolase (ENO), EC 4.2.1.11
   D-Glycerate 2-phosphate <=> H2O + Phosphoenolpyruvate  (cytosol)
   Genes: WP_039311178.1

2. Pyruvate kinase (PYK), EC 2.7.1.40
   ADP + H+ + Phosphoenolpyruvate => ATP + Pyruvate  (cytosol)
   Genes: WP_039311570.1 or WP_039311778.1 or WP_039314247.1

3. L-lactate dehydrogenase (LDH_L), EC 1.1.1.27
   L-Lactate + Nicotinamide adenine dinucleotide <=> H+ + Nicotinamide adenine dinucleotide - reduced + Pyruvate  (cytosol)
   Genes: WP_039311984.1 or WP_077230526.1

4. Phosphoglycerate mutase (PGM), EC 5.4.2.12
   D-Glycerate 2-phosphate <=> 3-Phospho-D-glycerate  (cytosol)
   Genes: WP_039310997.1 or WP_039311188.1 or WP_039311945.1 or WP_052139333.1

5. Phosphoglycerate kinase (PGK), EC 2.7.2.3
   3-Phospho-D-glycerate + ATP <=> 3-Phospho-D-glyceroyl phosphate + ADP  (cytosol)
   Genes: WP_039311190.1

6. Glyceraldehyde-3-phosphate dehydrogenase (GAPD), EC 1.2.1.59
   Glyceraldehyde 3-phosphate + Nicotinamide adenine dinucleotide + Phosphate <=> 3-Phospho-D-glyceroyl phosphate + H+ + Nicotinamide adenine dinucleotide - reduced  (cytosol)
   Genes: gap [WP_039311192_1]

7. Fructose 6-phosphate aldolase (F6PA), EC 4.1.2
   D-Fructose 6-phosphate <=> Dihydroxyacetone + Glyceraldehyde 3-phosphate  (cytosol)

8. Fructose-bisphosphate aldolase (FBA), EC 4.1.2.13
   D-Fructose 1,6-bisphosphate <=> Dihydroxyacetone phosphate + Glyceraldehyde 3-phosphate  (cytosol)
   Genes: WP_039310933.1

9. Triose-phosphate isomerase (TPI), EC 5.3.1.1
   Dihydroxyacetone phosphate <=> Glyceraldehyde 3-phosphate  (cytosol)
   Genes: WP_039311189.1

10. Glucose-6-phosphate phosphatase (G6PP), EC 3.1.3.9
   D-Glucose 6-phosphate + H2O => D-Glucose + Phosphate  (cytosol)
   Genes: WP_039310459.1

11. Hexokinase (D-glucose:ATP) (HEX1), EC 2.7.1.2
   ATP + D-Glucose => ADP + D-Glucose 6-phosphate + H+  (cytosol)
   Genes: WP_039311948.1 or WP_039314994.1

12. Glucose-6-phosphate isomerase (PGI), EC 5.3.1.9
   D-Glucose 6-phosphate <=> D-Fructose 6-phosphate  (cytosol)
   Genes: NPD11_RS02585 [WP_039313185_1]

13. Phosphofructokinase (PFK), EC 2.7.1.11
   ATP + D-Fructose 6-phosphate => ADP + D-Fructose 1,6-bisphosphate + H+  (cytosol)
   Genes: WP_039310744.1 or WP_039311780.1 or WP_039314389.1

14. 1,4-alpha-glucan branching enzyme (glycogen -> bglycogen) (GLBRAN2), EC 2.4.1.18
   Glycogen => Branching glycogen  (cytosol)
   Genes: WP_039312003.1

15. Glycogen debranching enzyme (bglycogen -> glycogen) (GLDBRAN2), EC 2.4.1.18
   Branching glycogen => Glycogen  (cytosol)

16. Glycogen phosphorylase (GLCP)
   Glycogen + Phosphate => D-Glucose 1-phosphate  (cytosol)
   Genes: WP_039311994.1 or WP_039312003.1

17. Glucose-1-phosphate adenylyltransferase (GLGC), EC 2.7.7.27
   ATP + D-Glucose 1-phosphate + H+ => ADPglucose + Diphosphate  (cytosol)
   Genes: WP_039311993.1 or WP_039311999.1

18. Glycogen synthase (ADPGlc) (GLCS1), EC 2.4.1.21
   ADPglucose => ADP + Glycogen + H+  (cytosol)
   Genes: WP_039311373.1 or WP_039311997.1 or WP_039312002.1